Glycerophospholipid metabolism in Escherichia coli str. K-12 substr. MG1655 (part 1 of 2)
Subsystem of ecoli-GEM (hongzhonglu/AlphaGEM), a genome-scale metabolic model of Escherichia coli str. K-12 substr. MG1655. It holds 248 reactions and 26 genes.
The model file names no subsystems; reactions are grouped by the subsystem or pathway that their identifiers have in BiGG, VMH, KEGG or MetaCyc, so a group may be only a fragment of its pathway.

1. Glycerophosphodiester phosphodiesterase (Glycerophosphocholine) (GPDDA1), EC 3.1.4.2, 3.1.4.46
   H2O + sn-Glycero-3-phosphocholine => Choline + H+ + Glycerol 3-phosphate  (cytoplasm)
   Genes: ugpQ [b3449]

2. Phosphatidylglycerol synthase (n-C18:0) (PGSA180), EC 2.7.8.5
   CDP-1,2-dioctadecanoylglycerol + Glycerol 3-phosphate => H+ + CMP + Phosphatidylglycerophosphate (dioctadecanoyl, n-C18:0)  (cytoplasm)
   Genes: pgsA [b1912]

3. phosphatidylglycerol phosphate phosphatase (n-C18:0) (PGPP180), EC 3.1.3.27
   H2O + Phosphatidylglycerophosphate (dioctadecanoyl, n-C18:0) => Phosphate + Phosphatidylglycerol (dioctadecanoyl, n-C18:0)  (cytoplasm)
   Genes: pgpA [b0418] or pgpB [b1278]

4. Lysophospholipase L2 (acyltransferase, 2-acyl-glycerophosphoglycerol, n-C18:0) (LPLIPAL2ATG180)
   2-Acyl-sn-glycero-3-phosphoglycerol (n-C18:0) + Phosphatidylglycerol (dioctadecanoyl, n-C18:0) => acyl phosphatidylglycerol (n-C18:0) + Glycerophosphoglycerol  (cytoplasm)
   Genes: pldB [b3825]

5. Glycerophosphodiester phosphodiesterase (Glycerophosphoglycerol) (rhea_29907_c)
   H2O + Glycerophosphoglycerol => Glycerol + H+ + Glycerol 3-phosphate  (cytoplasm)
   Genes: ugpQ [b3449]

6. glycerol-3-phosphate acyltransferase (C14:1) (G3PAT141), EC 2.3.1.15
   Glycerol 3-phosphate + cis-tetradec-7-enoyl-[acyl-carrier protein] (n-C14:1) => 1-tetradec-7-enoyl-sn-glycerol 3-phosphate + acyl carrier protein  (cytoplasm)
   Genes: acpP [b1094] and plsB [b4041]

7. 1-tetradec-7-enoyl-sn-glycerol 3-phosphate O-acyltransferase (n-C14:1) (AGPAT141), EC 2.3.1.51
   1-tetradec-7-enoyl-sn-glycerol 3-phosphate + cis-tetradec-7-enoyl-[acyl-carrier protein] (n-C14:1) => acyl carrier protein + 1,2-ditetradec-7-enoyl-sn-glycerol 3-phosphate  (cytoplasm)
   Genes: plsC [b3018]

8. CDP-diacylglycerol synthetase (n-C14:1) (DASYN141), EC 2.7.7.41
   H+ + CTP + 1,2-ditetradec-7-enoyl-sn-glycerol 3-phosphate => CDP-1,2-ditetradec-7-enoylglycerol + Diphosphate  (cytoplasm)
   Genes: cdsA [b0175]

9. CDP-Diacylglycerol pyrophostatase (n-C14:1) (CDAPPA141), EC 3.6.1.26
   CDP-1,2-ditetradec-7-enoylglycerol + H2O => 2 H+ + CMP + 1,2-ditetradec-7-enoyl-sn-glycerol 3-phosphate  (cytoplasm)
   Genes: cdh [b3918]

10. Phosphatidate phosphatase (n-C14:1) (PAPA141)
   H2O + 1,2-ditetradec-7-enoyl-sn-glycerol 3-phosphate => 1,2-Diacyl-sn-glycerol (ditetradec-7-enoyl, n-C14:1) + Phosphate  (cytoplasm)
   Genes: pgpB [b1278]

11. diacylglycerol kinase (n-C14:1) (DAGK141)
   1,2-Diacyl-sn-glycerol (ditetradec-7-enoyl, n-C14:1) + ATP => H+ + ADP + 1,2-ditetradec-7-enoyl-sn-glycerol 3-phosphate  (cytoplasm)
   Genes: dgkA [b4042]

12. Phosphatidylglycerol synthase (n-C14:1) (PGSA141)
   CDP-1,2-ditetradec-7-enoylglycerol + Glycerol 3-phosphate => H+ + CMP + Phosphatidylglycerophosphate (ditetradec-7-enoyl, n-C14:1)  (cytoplasm)
   Genes: pgsA [b1912]

13. phosphatidylglycerol phosphate phosphatase (n-C14:1) (PGPP141)
   H2O + Phosphatidylglycerophosphate (ditetradec-7-enoyl, n-C14:1) => Phosphate + Phosphatidylglycerol (ditetradec-7-enoyl, n-C14:1)  (cytoplasm)
   Genes: pgpA [b0418] or pgpB [b1278]

14. Lysophospholipase L2 (acyltransferase, 2-acyl-glycerophosphoglycerol, n-C14:1) (LPLIPAL2ATG141)
   2-Acyl-sn-glycero-3-phosphoglycerol (n-C14:1) + Phosphatidylglycerol (ditetradec-7-enoyl, n-C14:1) => acyl phosphatidylglycerol (n-C14:1) + Glycerophosphoglycerol  (cytoplasm)
   Genes: pldB [b3825]

15. Lysophospholipase L2 (acyltransferase, 2-acyl-glycerophosphoethanolamine, n-C14:1) (LPLIPAL2ATE141)
   2-Acyl-sn-glycero-3-phosphoethanolamine (n-C14:1) + Phosphatidylglycerol (ditetradec-7-enoyl, n-C14:1) => acyl phosphatidylglycerol (n-C14:1) + sn-Glycero-3-phosphoethanolamine  (cytoplasm)
   Genes: pldB [b3825]

16. Glycerophosphodiester phosphodiesterase (Glycerophosphoethanolamine) (GPDDA2), EC 3.1.4.2, 3.1.4.46
   H2O + sn-Glycero-3-phosphoethanolamine => H+ + Glycerol 3-phosphate + Ethanolamine  (cytoplasm)
   Genes: ugpQ [b3449]

17. glycerol-3-phosphate acyltransferase (C18:1) (G3PAT181), EC 2.3.1.15
   Glycerol 3-phosphate + cis-octadec-11-enoyl-[acyl-carrier protein] (n-C18:1) => 1-octadec-11-enoyl-sn-glycerol 3-phosphate + acyl carrier protein  (cytoplasm)
   Genes: acpP [b1094] and plsB [b4041]

18. 1-octadec-7-enoyl-sn-glycerol 3-phosphate O-acyltransferase (n-C18:1) (AGPAT181), EC 2.3.1.51
   1-octadec-11-enoyl-sn-glycerol 3-phosphate + cis-octadec-11-enoyl-[acyl-carrier protein] (n-C18:1) => acyl carrier protein + 1,2-dioctadec-11-enoyl-sn-glycerol 3-phosphate  (cytoplasm)
   Genes: plsC [b3018]

19. CDP-diacylglycerol synthetase (n-C18:1) (DASYN181), EC 2.7.7.41
   H+ + CTP + 1,2-dioctadec-11-enoyl-sn-glycerol 3-phosphate => CDP-1,2-dioctadec-11-enoylglycerol + Diphosphate  (cytoplasm)
   Genes: cdsA [b0175]

20. CDP-Diacylglycerol pyrophostatase (n-C18:1) (CDAPPA181), EC 3.6.1.26
   CDP-1,2-dioctadec-11-enoylglycerol + H2O => 2 H+ + CMP + 1,2-dioctadec-11-enoyl-sn-glycerol 3-phosphate  (cytoplasm)
   Genes: cdh [b3918]

21. Phosphatidate phosphatase (n-C18:1) (PAPA181)
   H2O + 1,2-dioctadec-11-enoyl-sn-glycerol 3-phosphate => 1,2-Diacyl-sn-glycerol (dioctadec-11-enoyl, n-C18:1) + Phosphate  (cytoplasm)
   Genes: pgpB [b1278]

22. diacylglycerol kinase (n-C18:1) (DAGK181)
   1,2-Diacyl-sn-glycerol (dioctadec-11-enoyl, n-C18:1) + ATP => H+ + ADP + 1,2-dioctadec-11-enoyl-sn-glycerol 3-phosphate  (cytoplasm)
   Genes: dgkA [b4042]

23. Phosphatidylglycerol synthase (n-C18:1) (PGSA181), EC 2.7.8.5
   CDP-1,2-dioctadec-11-enoylglycerol + Glycerol 3-phosphate => H+ + CMP + Phosphatidylglycerophosphate (dioctadec-11-enoyl, n-C18:1)  (cytoplasm)
   Genes: pgsA [b1912]

24. phosphatidylglycerol phosphate phosphatase (n-C18:1) (PGPP181), EC 3.1.3.27
   H2O + Phosphatidylglycerophosphate (dioctadec-11-enoyl, n-C18:1) => Phosphate + Phosphatidylglycerol (dioctadec-11-enoyl, n-C18:1)  (cytoplasm)
   Genes: pgpB [b1278] or pgpA [b0418]

25. Lysophospholipase L2 (acyltransferase, 2-acyl-glycerophosphoglycerol, n-C18:1) (LPLIPAL2ATG181)
   2-Acyl-sn-glycero-3-phosphoglycerol (n-C18:1) + Phosphatidylglycerol (dioctadec-11-enoyl, n-C18:1) => acyl phosphatidylglycerol (n-C18:1) + Glycerophosphoglycerol  (cytoplasm)
   Genes: pldB [b3825]

26. Lysophospholipase L2 (acyltransferase, 2-acyl-glycerophosphoethanolamine, n-C18:1) (LPLIPAL2ATE181)
   2-Acyl-sn-glycero-3-phosphoethanolamine (n-C18:1) + Phosphatidylglycerol (dioctadec-11-enoyl, n-C18:1) => acyl phosphatidylglycerol (n-C18:1) + sn-Glycero-3-phosphoethanolamine  (cytoplasm)
   Genes: pldB [b3825]

27. cyclopropane fatty acid synthase (Phosphatidylglycerol, n-C18:0) (CFAS180G), EC 2.1.1.79
   2 S-Adenosyl-L-methionine + Phosphatidylglycerol (dioctadec-11-enoyl, n-C18:1) => 2 H+ + 2 S-Adenosyl-L-homocysteine + cyclopropane phosphatidylglycerol (dioctadec-11,12-cyclo-anoyl, n-C18:0 cyclo)  (cytoplasm)
   Genes: cfa [b1661]

28. Phosphatidylserine syntase (n-C18:1) (PSSA181), EC 2.7.8.8
   CDP-1,2-dioctadec-11-enoylglycerol + L-Serine => H+ + CMP + phosphatidylserine (dioctadec-11-enoyl, n-C18:1)  (cytoplasm)
   Genes: pssA [b2585]

29. Phosphatidylserine decarboxylase (n-C18:1) (PSD181), EC 4.1.1.65
   H+ + phosphatidylserine (dioctadec-11-enoyl, n-C18:1) => CO2 + phosphatidylethanolamine (dioctadec-11-enoyl, n-C18:1)  (cytoplasm)
   Genes: psd [b4160]

30. cyclopropane fatty acid synthase (Phosphatidylethanolamine, n-C18:0) (CFAS180E), EC 2.1.1.79
   2 S-Adenosyl-L-methionine + phosphatidylethanolamine (dioctadec-11-enoyl, n-C18:1) => 2 H+ + 2 S-Adenosyl-L-homocysteine + cyclopropane phosphatidylethanolamine (dioctadec-11,12-cyclo-anoyl, n-C18:0 cyclo)  (cytoplasm)
   Genes: cfa [b1661]

31. glycerol-3-phosphate acyltransferase (C14:0) (G3PAT140), EC 2.3.1.15
   Glycerol 3-phosphate + Myristoyl-ACP (n-C14:0ACP) => 1-tetradecanoyl-sn-glycerol 3-phosphate + acyl carrier protein  (cytoplasm)
   Genes: acpP [b1094] and plsB [b4041]

32. 1-tetradecanoyl-sn-glycerol 3-phosphate O-acyltransferase (n-C14:0) (AGPAT140), EC 2.3.1.51
   1-tetradecanoyl-sn-glycerol 3-phosphate + Myristoyl-ACP (n-C14:0ACP) => acyl carrier protein + 1,2-ditetradecanoyl-sn-glycerol 3-phosphate  (cytoplasm)
   Genes: plsC [b3018]

33. CDP-diacylglycerol synthetase (n-C14:0) (DASYN140), EC 2.7.7.41
   H+ + CTP + 1,2-ditetradecanoyl-sn-glycerol 3-phosphate => CDP-1,2-ditetradecanoylglycerol + Diphosphate  (cytoplasm)
   Genes: cdsA [b0175]

34. Phosphatidylserine syntase (n-C14:0) (PSSA140)
   CDP-1,2-ditetradecanoylglycerol + L-Serine => H+ + CMP + phosphatidylserine (ditetradecanoyl, n-C14:0)  (cytoplasm)
   Genes: pssA [b2585]

35. Phosphatidylserine decarboxylase (n-C14:0) (PSD140)
   H+ + phosphatidylserine (ditetradecanoyl, n-C14:0) => CO2 + phosphatidylethanolamine (ditetradecanoyl, n-C14:0)  (cytoplasm)
   Genes: psd [b4160]

36. CDP-Diacylglycerol pyrophostatase (n-C14:0) (CDAPPA140), EC 3.6.1.26
   CDP-1,2-ditetradecanoylglycerol + H2O => 2 H+ + CMP + 1,2-ditetradecanoyl-sn-glycerol 3-phosphate  (cytoplasm)
   Genes: cdh [b3918]

37. Phosphatidate phosphatase (n-C14:0) (PAPA140)
   H2O + 1,2-ditetradecanoyl-sn-glycerol 3-phosphate => 1,2-Diacyl-sn-glycerol (ditetradecanoyl, n-C14:0) + Phosphate  (cytoplasm)
   Genes: pgpB [b1278]

38. diacylglycerol kinase (n-C14:0) (DAGK140)
   1,2-Diacyl-sn-glycerol (ditetradecanoyl, n-C14:0) + ATP => H+ + ADP + 1,2-ditetradecanoyl-sn-glycerol 3-phosphate  (cytoplasm)
   Genes: dgkA [b4042]

39. Phosphatidylglycerol synthase (n-C14:0) (PGSA140)
   CDP-1,2-ditetradecanoylglycerol + Glycerol 3-phosphate => H+ + CMP + Phosphatidylglycerophosphate (ditetradecanoyl, n-C14:0)  (cytoplasm)
   Genes: pgsA [b1912]

40. phosphatidylglycerol phosphate phosphatase (n-C14:0) (PGPP140)
   H2O + Phosphatidylglycerophosphate (ditetradecanoyl, n-C14:0) => Phosphate + Phosphatidylglycerol (ditetradecanoyl, n-C14:0)  (cytoplasm)
   Genes: pgpA [b0418] or pgpB [b1278]

41. Lysophospholipase L2 (acyltransferase, 2-acyl-glycerophosphoglycerol, n-C14:0) (LPLIPAL2ATG140)
   2-Acyl-sn-glycero-3-phosphoglycerol (n-C14:0) + Phosphatidylglycerol (ditetradecanoyl, n-C14:0) => acyl phosphatidylglycerol (n-C14:0) + Glycerophosphoglycerol  (cytoplasm)
   Genes: pldB [b3825]

42. Lysophospholipase L2 (acyltransferase, 2-acyl-glycerophosphoethanolamine, n-C14:0) (LPLIPAL2ATE140)
   2-Acyl-sn-glycero-3-phosphoethanolamine (n-C14:0) + Phosphatidylglycerol (ditetradecanoyl, n-C14:0) => acyl phosphatidylglycerol (n-C14:0) + sn-Glycero-3-phosphoethanolamine  (cytoplasm)
   Genes: pldB [b3825]

43. glycerol-3-phosphate acyltransferase (C16:0) (G3PAT160), EC 2.3.1.15
   Glycerol 3-phosphate + Palmitoyl-ACP (n-C16:0ACP) => acyl carrier protein + 1-hexadecanoyl-sn-glycerol 3-phosphate  (cytoplasm)
   Genes: acpP [b1094] and plsB [b4041]

44. 1-hexadecanoyl-sn-glycerol 3-phosphate O-acyltransferase (n-C16:0) (AGPAT160), EC 2.3.1.51
   1-hexadecanoyl-sn-glycerol 3-phosphate + Palmitoyl-ACP (n-C16:0ACP) => acyl carrier protein + 1,2-dihexadecanoyl-sn-glycerol 3-phosphate  (cytoplasm)
   Genes: plsC [b3018]

45. CDP-diacylglycerol synthetase (n-C16:0) (DASYN160), EC 2.7.7.41
   H+ + CTP + 1,2-dihexadecanoyl-sn-glycerol 3-phosphate => Diphosphate + CDP-1,2-dihexadecanoylglycerol  (cytoplasm)
   Genes: cdsA [b0175]

46. CDP-Diacylglycerol pyrophostatase (n-C16:0) (CDAPPA160), EC 3.6.1.26
   H2O + CDP-1,2-dihexadecanoylglycerol => 2 H+ + CMP + 1,2-dihexadecanoyl-sn-glycerol 3-phosphate  (cytoplasm)
   Genes: cdh [b3918]

47. Phosphatidate phosphatase (n-C16:0) (PAPA160), EC 3.1.3.4
   H2O + 1,2-dihexadecanoyl-sn-glycerol 3-phosphate => Phosphate + 1,2-Diacyl-sn-glycerol (dihexadecanoyl, n-C16:0)  (cytoplasm)
   Genes: pgpB [b1278]

48. diacylglycerol kinase (n-C16:0) (DAGK160), EC 2.7.1.107
   ATP + 1,2-Diacyl-sn-glycerol (dihexadecanoyl, n-C16:0) => H+ + ADP + 1,2-dihexadecanoyl-sn-glycerol 3-phosphate  (cytoplasm)
   Genes: dgkA [b4042]

49. Phosphatidylglycerol synthase (n-C16:0) (PGSA160), EC 2.7.8.5
   Glycerol 3-phosphate + CDP-1,2-dihexadecanoylglycerol => H+ + CMP + Phosphatidylglycerophosphate (dihexadecanoyl, n-C16:0)  (cytoplasm)
   Genes: pgsA [b1912]

50. phosphatidylglycerol phosphate phosphatase (n-C16:0) (PGPP160), EC 3.1.3.27
   H2O + Phosphatidylglycerophosphate (dihexadecanoyl, n-C16:0) => Phosphate + Phosphatidylglycerol (dihexadecanoyl, n-C16:0)  (cytoplasm)
   Genes: pgpA [b0418] or pgpB [b1278]

51. Lysophospholipase L2 (acyltransferase, 2-acyl-glycerophosphoglycerol, n-C16:0) (LPLIPAL2ATG160)
   2-Acyl-sn-glycero-3-phosphoglycerol (n-C16:0) + Phosphatidylglycerol (dihexadecanoyl, n-C16:0) => acyl phosphatidylglycerol (n-C16:0) + Glycerophosphoglycerol  (cytoplasm)
   Genes: pldB [b3825]

52. Lysophospholipase L2 (acyltransferase, 2-acyl-glycerophosphoethanolamine, n-C16:0) (LPLIPAL2ATE160)
   2-Acyl-sn-glycero-3-phosphoethanolamine (n-C16:0) + Phosphatidylglycerol (dihexadecanoyl, n-C16:0) => acyl phosphatidylglycerol (n-C16:0) + sn-Glycero-3-phosphoethanolamine  (cytoplasm)
   Genes: pldB [b3825]

53. Phosphatidylserine syntase (n-C16:0) (PSSA160), EC 2.7.8.8
   L-Serine + CDP-1,2-dihexadecanoylglycerol => H+ + CMP + phosphatidylserine (dihexadecanoyl, n-C16:0)  (cytoplasm)
   Genes: pssA [b2585]

54. Phosphatidylserine decarboxylase (n-C16:0) (PSD160), EC 4.1.1.65
   H+ + phosphatidylserine (dihexadecanoyl, n-C16:0) => CO2 + phosphatidylethanolamine (dihexadecanoyl, n-C16:0)  (cytoplasm)
   Genes: psd [b4160]

55. glycerol-3-phosphate acyltransferase (C16:1) (G3PAT161), EC 2.3.1.15
   Glycerol 3-phosphate + cis-hexadec-9-enoyl-[acyl-carrier protein] (n-C16:1) => 1-hexadec-9-enoyl-sn-glycerol 3-phosphate + acyl carrier protein  (cytoplasm)
   Genes: acpP [b1094] and plsB [b4041]

56. 1-hexadec-7-enoyl-sn-glycerol 3-phosphate O-acyltransferase (n-C16:1) (AGPAT161), EC 2.3.1.51
   1-hexadec-9-enoyl-sn-glycerol 3-phosphate + cis-hexadec-9-enoyl-[acyl-carrier protein] (n-C16:1) => acyl carrier protein + 1,2-dihexadec-9-enoyl-sn-glycerol 3-phosphate  (cytoplasm)
   Genes: plsC [b3018]

57. CDP-diacylglycerol synthetase (n-C16:1) (DASYN161), EC 2.7.7.41
   H+ + CTP + 1,2-dihexadec-9-enoyl-sn-glycerol 3-phosphate => CDP-1,2-dihexadec-9-enoylglycerol + Diphosphate  (cytoplasm)
   Genes: cdsA [b0175]

58. CDP-Diacylglycerol pyrophostatase (n-C16:1) (CDAPPA161), EC 3.6.1.26
   CDP-1,2-dihexadec-9-enoylglycerol + H2O => 2 H+ + CMP + 1,2-dihexadec-9-enoyl-sn-glycerol 3-phosphate  (cytoplasm)
   Genes: cdh [b3918]

59. Phosphatidate phosphatase (n-C16:1) (PAPA161)
   H2O + 1,2-dihexadec-9-enoyl-sn-glycerol 3-phosphate => 1,2-Diacyl-sn-glycerol (dihexadec-9-enoyl, n-C16:1) + Phosphate  (cytoplasm)
   Genes: pgpB [b1278]

60. diacylglycerol kinase (n-C16:1) (DAGK161)
   1,2-Diacyl-sn-glycerol (dihexadec-9-enoyl, n-C16:1) + ATP => H+ + ADP + 1,2-dihexadec-9-enoyl-sn-glycerol 3-phosphate  (cytoplasm)
   Genes: dgkA [b4042]

61. Phosphatidylserine syntase (n-C16:1) (PSSA161), EC 2.7.8.8
   CDP-1,2-dihexadec-9-enoylglycerol + L-Serine => H+ + CMP + phosphatidylserine (dihexadec-9-enoyl, n-C16:1)  (cytoplasm)
   Genes: pssA [b2585]

62. Phosphatidylserine decarboxylase (n-C16:1) (PSD161), EC 4.1.1.65
   H+ + phosphatidylserine (dihexadec-9-enoyl, n-C16:1) => CO2 + phosphatidylethanolamine (dihexadec-9enoyl, n-C16:1)  (cytoplasm)
   Genes: psd [b4160]

63. cyclopropane fatty acid synthase (Phosphatidylethanolamine, n-C16:0) (CFAS160E), EC 2.1.1.79
   2 S-Adenosyl-L-methionine + phosphatidylethanolamine (dihexadec-9enoyl, n-C16:1) => 2 H+ + 2 S-Adenosyl-L-homocysteine + cyclopropane phosphatidylethanolamine (dihexadec-9,10-cyclo-anoyl, n-C16:0 cyclo)  (cytoplasm)
   Genes: cfa [b1661]

64. Phosphatidylglycerol synthase (n-C16:1) (PGSA161), EC 2.7.8.5
   CDP-1,2-dihexadec-9-enoylglycerol + Glycerol 3-phosphate => H+ + CMP + Phosphatidylglycerophosphate (dihexadec-9-enoyl, n-C16:1)  (cytoplasm)
   Genes: pgsA [b1912]

65. phosphatidylglycerol phosphate phosphatase (n-C16:1) (PGPP161), EC 3.1.3.27
   H2O + Phosphatidylglycerophosphate (dihexadec-9-enoyl, n-C16:1) => Phosphate + Phosphatidylglycerol (dihexadec-9-enoyl, n-C16:1)  (cytoplasm)
   Genes: pgpA [b0418] or pgpB [b1278]

66. cyclopropane fatty acid synthase (Phosphatidylglycerol, n-C16:0) (CFAS160G), EC 2.1.1.79
   2 S-Adenosyl-L-methionine + Phosphatidylglycerol (dihexadec-9-enoyl, n-C16:1) => 2 H+ + 2 S-Adenosyl-L-homocysteine + cyclopropane phosphatidylglycerol (dihexadec-9,10-cyclo-anoyl, n-C16:0 cyclo)  (cytoplasm)
   Genes: cfa [b1661]

67. Lysophospholipase L2 (acyltransferase, 2-acyl-glycerophosphoglycerol, n-C16:1) (LPLIPAL2ATG161)
   2-Acyl-sn-glycero-3-phosphoglycerol (n-C16:1) + Phosphatidylglycerol (dihexadec-9-enoyl, n-C16:1) => acyl phosphatidylglycerol (n-C16:1) + Glycerophosphoglycerol  (cytoplasm)
   Genes: pldB [b3825]

68. Lysophospholipase L2 (acyltransferase, 2-acyl-glycerophosphoethanolamine, n-C16:1) (LPLIPAL2ATE161)
   2-Acyl-sn-glycero-3-phosphoethanolamine (n-C16:1) + Phosphatidylglycerol (dihexadec-9-enoyl, n-C16:1) => acyl phosphatidylglycerol (n-C16:1) + sn-Glycero-3-phosphoethanolamine  (cytoplasm)
   Genes: pldB [b3825]

69. glycerol-3-phosphate acyltransferase (C18:0) (G3PAT180), EC 2.3.1.15
   Glycerol 3-phosphate + Octadecanoyl-ACP (n-C18:0ACP) => acyl carrier protein + 1-octadecanoyl-sn-glycerol 3-phosphate  (cytoplasm)
   Genes: acpP [b1094] and plsB [b4041]

70. 1-octadecanoyl-sn-glycerol 3-phosphate O-acyltransferase (n-C18:0) (AGPAT180), EC 2.3.1.51
   1-octadecanoyl-sn-glycerol 3-phosphate + Octadecanoyl-ACP (n-C18:0ACP) => acyl carrier protein + 1,2-dioctadecanoyl-sn-glycerol 3-phosphate  (cytoplasm)
   Genes: plsC [b3018]

71. CDP-diacylglycerol synthetase (n-C18:0) (DASYN180), EC 2.7.7.41
   H+ + CTP + 1,2-dioctadecanoyl-sn-glycerol 3-phosphate => CDP-1,2-dioctadecanoylglycerol + Diphosphate  (cytoplasm)
   Genes: cdsA [b0175]

72. Phosphatidylserine syntase (n-C18:0) (PSSA180), EC 2.7.8.8
   CDP-1,2-dioctadecanoylglycerol + L-Serine => H+ + CMP + phosphatidylserine (dioctadecanoyl, n-C18:0)  (cytoplasm)
   Genes: pssA [b2585]

73. Phosphatidylserine decarboxylase (n-C18:0) (PSD180), EC 4.1.1.65
   H+ + phosphatidylserine (dioctadecanoyl, n-C18:0) => CO2 + phosphatidylethanolamine (dioctadecanoyl, n-C18:0)  (cytoplasm)
   Genes: psd [b4160]

74. CDP-Diacylglycerol pyrophostatase (n-C18:0) (CDAPPA180), EC 3.6.1.26
   CDP-1,2-dioctadecanoylglycerol + H2O => 2 H+ + CMP + 1,2-dioctadecanoyl-sn-glycerol 3-phosphate  (cytoplasm)
   Genes: cdh [b3918]

75. Phosphatidate phosphatase (n-C18:0) (PAPA180)
   H2O + 1,2-dioctadecanoyl-sn-glycerol 3-phosphate => 1,2-Diacyl-sn-glycerol (dioctadecanoyl, n-C18:0) + Phosphate  (cytoplasm)
   Genes: pgpB [b1278]

76. diacylglycerol kinase (n-C18:0) (DAGK180)
   1,2-Diacyl-sn-glycerol (dioctadecanoyl, n-C18:0) + ATP => H+ + ADP + 1,2-dioctadecanoyl-sn-glycerol 3-phosphate  (cytoplasm)
   Genes: dgkA [b4042]

77. glycerol-3-phosphate acyltransferase (C12:0) (G3PAT120), EC 2.3.1.15
   Glycerol 3-phosphate + Dodecanoyl-ACP (n-C12:0ACP) => acyl carrier protein + 1-dodecanoyl-sn-glycerol 3-phosphate  (cytoplasm)
   Genes: acpP [b1094] and plsB [b4041]

78. 1-tetradecanoyl-sn-glycerol 3-phosphate O-acyltransferase (n-C12:0) (AGPAT120), EC 2.3.1.51
   1-dodecanoyl-sn-glycerol 3-phosphate + Dodecanoyl-ACP (n-C12:0ACP) => acyl carrier protein + 1,2-didodecanoyl-sn-glycerol 3-phosphate  (cytoplasm)
   Genes: plsC [b3018]

79. CDP-diacylglycerol synthetase (n-C12:0) (DASYN120), EC 2.7.7.41
   H+ + CTP + 1,2-didodecanoyl-sn-glycerol 3-phosphate => CDP-1,2-didodecanoylglycerol + Diphosphate  (cytoplasm)
   Genes: cdsA [b0175]

80. CDP-Diacylglycerol pyrophostatase (n-C12:0) (CDAPPA120), EC 3.6.1.26
   CDP-1,2-didodecanoylglycerol + H2O => 2 H+ + CMP + 1,2-didodecanoyl-sn-glycerol 3-phosphate  (cytoplasm)
   Genes: cdh [b3918]

81. Phosphatidate phosphatase (n-C12:0) (PAPA120)
   H2O + 1,2-didodecanoyl-sn-glycerol 3-phosphate => 1,2-Diacyl-sn-glycerol (didodecanoyl, n-C12:0) + Phosphate  (cytoplasm)
   Genes: pgpB [b1278]

82. diacylglycerol kinase (n-C12:0) (DAGK120)
   1,2-Diacyl-sn-glycerol (didodecanoyl, n-C12:0) + ATP => H+ + ADP + 1,2-didodecanoyl-sn-glycerol 3-phosphate  (cytoplasm)
   Genes: dgkA [b4042]

83. Phosphatidylserine syntase (n-C12:0) (PSSA120), EC 2.7.8.8
   CDP-1,2-didodecanoylglycerol + L-Serine => H+ + CMP + phosphatidylserine (didodecanoyl, n-C12:0)  (cytoplasm)
   Genes: pssA [b2585]

84. Phosphatidylserine decarboxylase (n-C12:0) (PSD120), EC 4.1.1.65
   H+ + phosphatidylserine (didodecanoyl, n-C12:0) => CO2 + phosphatidylethanolamine (didodecanoyl, n-C12:0)  (cytoplasm)
   Genes: psd [b4160]

85. Phosphatidylglycerol synthase (n-C12:0) (PGSA120), EC 2.7.8.5
   CDP-1,2-didodecanoylglycerol + Glycerol 3-phosphate => H+ + CMP + Phosphatidylglycerophosphate (didodecanoyl, n-C12:0)  (cytoplasm)
   Genes: pgsA [b1912]

86. phosphatidylglycerol phosphate phosphatase (n-C14:0) (PGPP120), EC 3.1.3.27
   H2O + Phosphatidylglycerophosphate (didodecanoyl, n-C12:0) => Phosphate + Phosphatidylglycerol (didodecanoyl, n-C12:0)  (cytoplasm)
   Genes: pgpA [b0418] or pgpB [b1278]

87. Lysophospholipase L2 (acyltransferase, 2-acyl-glycerophosphoglycerol, n-C12:0) (LPLIPAL2ATG120)
   2-Acyl-sn-glycero-3-phosphoglycerol (n-C12:0) + Phosphatidylglycerol (didodecanoyl, n-C12:0) => acyl phosphatidylglycerol (n-C12:0) + Glycerophosphoglycerol  (cytoplasm)
   Genes: pldB [b3825]

88. Lysophospholipase L2 (acyltransferase, 2-acyl-glycerophosphoethanolamine, n-C12:0) (LPLIPAL2ATE120)
   2-Acyl-sn-glycero-3-phosphoethanolamine (n-C12:0) + Phosphatidylglycerol (didodecanoyl, n-C12:0) => acyl phosphatidylglycerol (n-C12:0) + sn-Glycero-3-phosphoethanolamine  (cytoplasm)
   Genes: pldB [b3825]

89. acyl-phosphate:glycerol-3-phosphate acyltransferase (C16:0) (APG3PAT160)
   Glycerol 3-phosphate + Hexadecanoyl-phosphate (n-C16:0) => H+ + Phosphate + 1-hexadecanoyl-sn-glycerol 3-phosphate  (cytoplasm)
   Genes: plsY [b3059]

90. acyl-phosphate:glycerol-3-phosphate acyltransferase (C16:1) (APG3PAT161)
   Glycerol 3-phosphate + Hexadecanoyl-phosphate (n-C16:1) => 1-hexadec-9-enoyl-sn-glycerol 3-phosphate + H+ + Phosphate  (cytoplasm)
   Genes: plsY [b3059]

91. acyl-phosphate:glycerol-3-phosphate acyltransferase (C18:0) (APG3PAT180)
   Glycerol 3-phosphate + Octadecanoyl-phosphate (n-C18:0) => H+ + Phosphate + 1-octadecanoyl-sn-glycerol 3-phosphate  (cytoplasm)
   Genes: plsY [b3059]

92. acyl-phosphate:glycerol-3-phosphate acyltransferase (C12:0) (APG3PAT120)
   Glycerol 3-phosphate + Dodecanoly-phosphate (n-C12:0) => H+ + Phosphate + 1-dodecanoyl-sn-glycerol 3-phosphate  (cytoplasm)
   Genes: plsY [b3059]

93. acyl-phosphate:glycerol-3-phosphate acyltransferase (C14:0) (APG3PAT140)
   Glycerol 3-phosphate + Tetradecanoyl-phosphate (n-C14:0) => 1-tetradecanoyl-sn-glycerol 3-phosphate + H+ + Phosphate  (cytoplasm)
   Genes: plsY [b3059]

94. acyl-phosphate:glycerol-3-phosphate acyltransferase (C14:1) (APG3PAT141)
   Glycerol 3-phosphate + Tetradecanoyl-phosphate (n-C14:1) => 1-tetradec-7-enoyl-sn-glycerol 3-phosphate + H+ + Phosphate  (cytoplasm)
   Genes: plsY [b3059]

95. acyl-phosphate:glycerol-3-phosphate acyltransferase (C18:1) (APG3PAT181)
   Glycerol 3-phosphate + Octadecanoyl-phosphate (n-C18:1) => 1-octadec-11-enoyl-sn-glycerol 3-phosphate + H+ + Phosphate  (cytoplasm)
   Genes: plsY [b3059]

96. Phosphatidylserine syntase (n-C14:1) (PSSA141)
   CDP-1,2-ditetradec-7-enoylglycerol + L-Serine => H+ + CMP + phosphatidylserine (ditetradec-7-enoyl, n-C14:1)  (cytoplasm)
   Genes: pssA [b2585]

97. Phosphatidylserine decarboxylase (n-C14:1) (PSD141)
   H+ + phosphatidylserine (ditetradec-7-enoyl, n-C14:1) => CO2 + phosphatidylethanolamine (ditetradec-7-enoyl, n-C14:1)  (cytoplasm)
   Genes: psd [b4160]

98. Lysophospholipase L2 (acyltransferase, 2-acyl-glycerophosphoethanolamine, n-C18:0) (LPLIPAL2ATE180)
   2-Acyl-sn-glycero-3-phosphoethanolamine (n-C18:0) + Phosphatidylglycerol (dioctadecanoyl, n-C18:0) => acyl phosphatidylglycerol (n-C18:0) + sn-Glycero-3-phosphoethanolamine  (cytoplasm)
   Genes: pldB [b3825]

99. Glycerophosphodiester phosphodiesterase (Glycerophosphoinositol) (GPDDA5), EC 3.1.4.44
   H2O + sn-Glycero-3-phospho-1-inositol => myo-Inositol + H+ + Glycerol 3-phosphate  (cytoplasm)
   Genes: ugpQ [b3449]

100. Glycerophosphodiester phosphodiesterase (Glycerophosphocholine) (rhea_16061_p)
   H2O + sn-Glycero-3-phosphocholine => Choline + H+ + Glycerol 3-phosphate  (peroxisome)
   Genes: glpQ [b2239]

101. Glycerophosphodiester phosphodiesterase (Glycerophosphoinositol) (rhea_16501_p)
   H2O + sn-Glycero-3-phospho-1-inositol => myo-Inositol + H+ + Glycerol 3-phosphate  (peroxisome)
   Genes: glpQ [b2239]

102. Glycerophosphodiester phosphodiesterase (Glycerophosphoserine) (GPDDA3pp), EC 3.1.4.46
   H2O + Glycerophosphoserine => H+ + L-Serine + Glycerol 3-phosphate  (peroxisome)
   Genes: glpQ [b2239]

103. Lysophospholipase L2 (2-acylglycerophosphoethanolamine, n-C14:0) (LPLIPAL2E140)
   2-Acyl-sn-glycero-3-phosphoethanolamine (n-C14:0) + H2O => H+ + tetradecanoate (n-C14:0) + sn-Glycero-3-phosphoethanolamine  (cytoplasm)
   Genes: pldB [b3825]

104. 2-acyl-glycerophospho-glycerol acyltransferase (n-C14:0) (2AGPGAT140)
   2-Acyl-sn-glycero-3-phosphoglycerol (n-C14:0) + ATP + tetradecanoate (n-C14:0) => Diphosphate + AMP + Phosphatidylglycerol (ditetradecanoyl, n-C14:0)  (cytoplasm)
   Genes: aas [b2836]

105. 2-acyl-glycerophospho-ethanolamine acyltransferase (n-C14:0) (2AGPEAT140)
   2-Acyl-sn-glycero-3-phosphoethanolamine (n-C14:0) + ATP + tetradecanoate (n-C14:0) => Diphosphate + AMP + phosphatidylethanolamine (ditetradecanoyl, n-C14:0)  (cytoplasm)
   Genes: aas [b2836]

106. Lysophospholipase L2 (2-acylglycerophosphoethanolamine, n-C18:0) (LPLIPAL2E180), EC 3.1.1.5
   2-Acyl-sn-glycero-3-phosphoethanolamine (n-C18:0) + H2O => H+ + octadecanoate (n-C18:0) + sn-Glycero-3-phosphoethanolamine  (cytoplasm)
   Genes: pldB [b3825]

107. 2-acyl-glycerophospho-glycerol acyltransferase (n-C18:0) (2AGPGAT180)
   2-Acyl-sn-glycero-3-phosphoglycerol (n-C18:0) + octadecanoate (n-C18:0) + ATP => Diphosphate + AMP + Phosphatidylglycerol (dioctadecanoyl, n-C18:0)  (cytoplasm)
   Genes: aas [b2836]

108. 2-acyl-glycerophospho-ethanolamine acyltransferase (n-C18:0) (2AGPEAT180), EC 2.3.1.40
   2-Acyl-sn-glycero-3-phosphoethanolamine (n-C18:0) + octadecanoate (n-C18:0) + ATP => Diphosphate + AMP + phosphatidylethanolamine (dioctadecanoyl, n-C18:0)  (cytoplasm)
   Genes: aas [b2836]

109. Lysophospholipase L2 (2-acylglycerophosphoglycerol, n-C16:1) (LPLIPAL2G161)
   2-Acyl-sn-glycero-3-phosphoglycerol (n-C16:1) + H2O => H+ + Hexadecenoate (n-C16:1) + Glycerophosphoglycerol  (cytoplasm)
   Genes: pldB [b3825]

110. 2-acyl-glycerophospho-glycerol acyltransferase (n-C16:1) (2AGPGAT161)
   2-Acyl-sn-glycero-3-phosphoglycerol (n-C16:1) + ATP + Hexadecenoate (n-C16:1) => Diphosphate + AMP + Phosphatidylglycerol (dihexadec-9-enoyl, n-C16:1)  (cytoplasm)
   Genes: aas [b2836]

111. 2-acyl-glycerophospho-ethanolamine acyltransferase (n-C16:1) (2AGPEAT161)
   2-Acyl-sn-glycero-3-phosphoethanolamine (n-C16:1) + ATP + Hexadecenoate (n-C16:1) => Diphosphate + AMP + phosphatidylethanolamine (dihexadec-9enoyl, n-C16:1)  (cytoplasm)
   Genes: aas [b2836]

112. Lysophospholipase L2 (2-acylglycerophosphoglycerol, n-C18:1) (LPLIPAL2G181)
   2-Acyl-sn-glycero-3-phosphoglycerol (n-C18:1) + H2O => H+ + octadecenoate (n-C18:1) + Glycerophosphoglycerol  (cytoplasm)
   Genes: pldB [b3825]

113. 2-acyl-glycerophospho-glycerol acyltransferase (n-C18:1) (2AGPGAT181)
   2-Acyl-sn-glycero-3-phosphoglycerol (n-C18:1) + ATP + octadecenoate (n-C18:1) => Diphosphate + AMP + Phosphatidylglycerol (dioctadec-11-enoyl, n-C18:1)  (cytoplasm)
   Genes: aas [b2836]

114. 2-acyl-glycerophospho-ethanolamine acyltransferase (n-C18:1) (2AGPEAT181)
   2-Acyl-sn-glycero-3-phosphoethanolamine (n-C18:1) + ATP + octadecenoate (n-C18:1) => Diphosphate + AMP + phosphatidylethanolamine (dioctadec-11-enoyl, n-C18:1)  (cytoplasm)
   Genes: aas [b2836]

115. Lysophospholipase L2 (2-acylglycerophosphoethanolamine, n-C14:1) (LPLIPAL2E141)
   2-Acyl-sn-glycero-3-phosphoethanolamine (n-C14:1) + H2O => H+ + tetradecenoate (n-C14:1) + sn-Glycero-3-phosphoethanolamine  (cytoplasm)
   Genes: pldB [b3825]

116. 2-acyl-glycerophospho-glycerol acyltransferase (n-C14:1) (2AGPGAT141)
   2-Acyl-sn-glycero-3-phosphoglycerol (n-C14:1) + ATP + tetradecenoate (n-C14:1) => Diphosphate + AMP + Phosphatidylglycerol (ditetradec-7-enoyl, n-C14:1)  (cytoplasm)
   Genes: aas [b2836]

117. 2-acyl-glycerophospho-ethanolamine acyltransferase (n-C14:1) (2AGPEAT141)
   2-Acyl-sn-glycero-3-phosphoethanolamine (n-C14:1) + ATP + tetradecenoate (n-C14:1) => Diphosphate + AMP + phosphatidylethanolamine (ditetradec-7-enoyl, n-C14:1)  (cytoplasm)
   Genes: aas [b2836]

118. Lysophospholipase L2 (2-acylglycerophosphoethanolamine, n-C16:1) (LPLIPAL2E161)
   2-Acyl-sn-glycero-3-phosphoethanolamine (n-C16:1) + H2O => H+ + Hexadecenoate (n-C16:1) + sn-Glycero-3-phosphoethanolamine  (cytoplasm)
   Genes: pldB [b3825]

119. Lysophospholipase L2 (2-acylglycerophosphoethanolamine, n-C18:1) (LPLIPAL2E181)
   2-Acyl-sn-glycero-3-phosphoethanolamine (n-C18:1) + H2O => H+ + octadecenoate (n-C18:1) + sn-Glycero-3-phosphoethanolamine  (cytoplasm)
   Genes: pldB [b3825]

120. Lysophospholipase L2 (2-acylglycerophosphoglycerol, n-C18:0) (LPLIPAL2G180)
   2-Acyl-sn-glycero-3-phosphoglycerol (n-C18:0) + H2O => H+ + octadecanoate (n-C18:0) + Glycerophosphoglycerol  (cytoplasm)
   Genes: pldB [b3825]

121. Lysophospholipase L2 (2-acylglycerophosphoglycerol, n-C14:1) (LPLIPAL2G141)
   2-Acyl-sn-glycero-3-phosphoglycerol (n-C14:1) + H2O => H+ + tetradecenoate (n-C14:1) + Glycerophosphoglycerol  (cytoplasm)
   Genes: pldB [b3825]

122. Phospholipase A1 (phosphatidylethanolamine, n-C14:0) (periplasm) (PLIPA1E140pp)
   H2O + phosphatidylethanolamine (ditetradecanoyl, n-C14:0) => 2-Acyl-sn-glycero-3-phosphoethanolamine (n-C14:0) + H+ + tetradecanoate (n-C14:0)  (peroxisome)
   Genes: pldA [b3821]

123. Phospholipase A1 (phosphatidylethanolamine, n-C16:0) (periplasm) (PLIPA1E160pp), EC 3.1.1.32
   H2O + phosphatidylethanolamine (dihexadecanoyl, n-C16:0) => 2-Acyl-sn-glycero-3-phosphoethanolamine (n-C16:0) + H+ + Hexadecanoate (n-C16:0)  (peroxisome)
   Genes: pldA [b3821]

124. Phospholipase A1 (phosphatidylethanolamine, n-C16:1) (periplasm) (PLIPA1E161pp)
   H2O + phosphatidylethanolamine (dihexadec-9enoyl, n-C16:1) => 2-Acyl-sn-glycero-3-phosphoethanolamine (n-C16:1) + H+ + Hexadecenoate (n-C16:1)  (peroxisome)
   Genes: pldA [b3821]